# Triacylglycerol Degradation TG(18:1(11Z)/18:0/20:1(13Z)) (SMP0012921, PW013784)

Organism: Arabidopsis thaliana
Category: Metabolite Pathway / Metabolic

## Description
In higher plants, the primary seed storage reserve is triacylglycerol rather than carbohydrates. Thus, triacylglycerol degradation is an important pathway from which plants obtain energy for growth. First, triacylglycerol lipase, an enzyme localized to the oil body (storage vacuole) membrane, catalyzes the conversion of a triglyceride into a 1,2-diglyceride. Second, the predicted enzyme diglyceride lipase (coloured orange in the image) is theorized to catalyze the conversion of a 1,2-diglyceride iinto a 2-acylglycerol. Third, a 2-acylglycerol is spontaneously converted into a 1-monoglyceride. Fourth, acylhydrolase catalyzes the conversion of a 1-monoglyceride into glycerol. Fifth, glycerol kinase catalyzes the conversion of glycerol into glycerol 3-phosphate. Sixth, glycerol-3-phosphate dehydrogenase (coloured dark green in the image), localized to the mitochondrial inner membrane, catalyzes the conversion of glycerol 3-phosphate into glycerone phosphate.

## Reactions and transport
1. Water + TG(18:1(11Z)/18:0/20:1(13Z)) => Hydrogen Ion + Paullinic acid + DG(18:1(11Z)/18:0/0:0); catalysed by triacylglycerol lipase (SDP1); EC 3.1.1.3
2. Water + DG(18:1(11Z)/18:0/0:0) => Hydrogen Ion + MG(0:0/18:0/0:0) + cis-Vaccenic acid; catalysed by diglyceride lipase (?); EC 3.1.1.34/3.1.1.79
3. MG(0:0/18:0/0:0) => MG(18:0/0:0/0:0); spontaneous
4. Water + MG(18:0/0:0/0:0) => Glycerol + Stearic acid + Hydrogen Ion; catalysed by acylhydrolase (DSEL); EC 3.1.1.23
5. Glycerol + Adenosine triphosphate <=> Adenosine diphosphate + Hydrogen Ion + Glycerol 3-phosphate; catalysed by glycerol kinase (NHO1); EC 2.7.1.30
6. Transport: Glycerol 3-phosphate [Cytosol] => Glycerol 3-phosphate [Mitochondrial Inner Membrane]; transporter: glycerol 3-phosphate transporter (?)
7. Glycerol 3-phosphate + an electron-transfer quinone => Glycerone phosphate + electron-transfer quinol; catalysed by glycerol-3-phosphate dehydrogenase (SDP6); EC 1.1.5.3

## Linked pathways
diacylglycerol and triacylglycerol biosynthesis via TG(18:1(11Z)/18:0/20:1(13Z))

## Proteins
glycerol kinase (NHO1, Q9M8L4); acylhydrolase (DSEL, O49523); glycerol 3-phosphate transporter (?, Z0Z000); glycerol-3-phosphate dehydrogenase (SDP6, Q9SS48); diglyceride lipase (?, Z0Z000); triacylglycerol lipase (SDP1, Q9LZA6)

## Metabolites
Adenosine diphosphate; Adenosine triphosphate; DG(18:1(11Z)/18:0/0:0); Glycerol; Glycerol 3-phosphate; Glycerone phosphate; Hydrogen Ion; MG(0:0/18:0/0:0); MG(18:0/0:0/0:0); Paullinic acid; Stearic acid; TG(18:1(11Z)/18:0/20:1(13Z)); Water; an electron-transfer quinone; cis-Vaccenic acid; electron-transfer quinol

## References
PMID 22303259, PMID 21477884, PMID 14756771, PMID 12586344, PMID 11130712, PMID 27862469, PMID 11130713